One subsystem of all_models_refined (auz107/DS_Lab), a genome-scale metabolic model of Leishmania major: 18 reactions and 6 genes.

reaction | equation | compartment | EC | gene rule | PMID
arginase | L Arginine + H2O -> L Ornithine + Urea | peroxisome | - | LmjF35.1480 | -
argininosuccinate synthase, reversible | L Aspartate + ATP + L Citrulline <-> AMP + N omega L Arginino succinate + H + Diphosphate | cytosol | - | LmjF23.0260 | -
Arginyl-tRNA synthetase | L Arginine + ATP + tRNA Arg HOX -> AMP + L Arginyl tRNA Arg + Diphosphate | cytosol | 6.1.1.19 | LmjF27.1310 | -
L-glutamate 5-semialdehyde dehydratase (spontaneous) | L Glutamate 5 semialdehyde <-> 1 Pyrroline 5 carboxylate + H2O + H | cytosol | - | - | -
pyrroline-5-carboxylate reductase | 1 Pyrroline 5 carboxylate + 2 H + Nicotinamide adenine dinucleotide phosphate reduced <-> NADP+ + L Proline | cytosol | - | LmjF13.1680 | -
Prolyl-tRNA synthetase | ATP + L Proline + tRNA Pro HOX -> AMP + Diphosphate + L Prolyl tRNA Pro | cytosol | 6.1.1.15 | LmjF18.1210 | -
L-glutamate 5-semialdehyde dehydratase (spontaneous) mitochondrial | L Glutamate 5 semialdehyde <-> 1 Pyrroline 5 carboxylate + H2O + H | mitochondrion | - | - | -
1-pyrroline-5-carboxylate dehydrogenase, mitochondrial | 1 Pyrroline 5 carboxylate + 2 H2O + NAD+ -> L Glutamate + H + Nicotinamide adenine dinucleotide reduced | mitochondrion | 1.2.1.88, 1.5.1.12 | LmjF03.0200 | -
L-glutamate 5-semialdehyde dehydrogenase | L Glutamate 5 semialdehyde + H2O + NAD+ <-> L Glutamate + 2 H + Nicotinamide adenine dinucleotide reduced | mitochondrion | - | LmjF03.0200 | -
pyrroline-5-carboxylate reductase | 1 Pyrroline 5 carboxylate + 2 H + Nicotinamide adenine dinucleotide phosphate reduced <-> NADP+ + L Proline | mitochondrion | - | LmjF13.1680 | -
L-hydroxyproline reductase (NAD) | L 1 Pyrroline 3 hydroxy 5 carboxylate + 2 H + Nicotinamide adenine dinucleotide reduced -> trans 4 Hydroxy L proline + NAD+ | cytosol | 1.5.1.12, 1.5.1.2 | LmjF13.1680 | -
L-1-Pyrroline-3-hydroxy-5-carboxylate spontaneous conversion to L-4-Hydroxyglutamate semialdehyde | L 1 Pyrroline 3 hydroxy 5 carboxylate + H2O + H <-> C05938 | cytosol | - | - | -
L-4-hydroxyglutamate semialdehyde dehydrogenase, mitochondrial | C05938 + H2O + NAD+ <-> 4 Hydroxy L glutamate + 2 H + Nicotinamide adenine dinucleotide reduced | mitochondrion | 1.2.1, 1.2.1.88 | LmjF03.0200 | -
3-hydroxy-1-pyrroline-5-carboxylate dehydrogenase | L 1 Pyrroline 3 hydroxy 5 carboxylate + 2 H2O + NAD+ -> 4 Hydroxy L glutamate + H + Nicotinamide adenine dinucleotide reduced | mitochondrion | - | LmjF03.0200 | -
L-hydroxyproline reductase (NAD) | L 1 Pyrroline 3 hydroxy 5 carboxylate + 2 H + Nicotinamide adenine dinucleotide reduced -> trans 4 Hydroxy L proline + NAD+ | mitochondrion | - | LmjF13.1680 | -
L-hydroxyproline dehydrogenase (NAD), mitochondrial | trans 4 Hydroxy L proline + NAD+ -> L 1 Pyrroline 3 hydroxy 5 carboxylate + 2 H + Nicotinamide adenine dinucleotide reduced | mitochondrion | 1.5.1.12, 1.5.1.2 | LmjF03.0200 | -
L-1-Pyrroline-3-hydroxy-5-carboxylate spontaneous conversion to L-4-Hydroxyglutamate semialdehyde, mitochondrial | L 1 Pyrroline 3 hydroxy 5 carboxylate + H2O + H <-> C05938 | mitochondrion | - | - | -
L-hydroxyproline dehydrogenase (NADP), mitochondrial | trans 4 Hydroxy L proline + NADP+ -> L 1 Pyrroline 3 hydroxy 5 carboxylate + 2 H + Nicotinamide adenine dinucleotide phosphate reduced | mitochondrion | 1.5.1.12, 1.5.1.2 | LmjF03.0200 | -

Subsystem: *Arginine and Proline Metabolism